Cardiolipin Biosynthesis CL(a-13:0/a-13:0/14:0/16:0) (SMP0348257)

Organism: Homo sapiens
Category: Metabolite Pathway / Metabolic

Description:
Cardiolipin (CL) is an important component of the inner mitochondrial membrane where it constitutes about 20% of the total lipid composition. It is essential for the optimal function of numerous enzymes that are involved in mitochondrial energy metabolism (Wikipedia). Cardiolipin biosynthesis occurs mainly in the mitochondria, but there also exists an alternative synthesis route for CDP-diacylglycerol that takes place in the endoplasmic reticulum. This second route may supplement this pathway. All membrane-localized enzymes are coloured dark green in the image. First, dihydroxyacetone phosphate (or glycerone phosphate) from glycolysis is used by the cytosolic enzyme glycerol-3-phosphate dehydrogenase [NAD(+)] to synthesize sn-glycerol 3-phosphate. Second, the mitochondrial outer membrane enzyme glycerol-3-phosphate acyltransferase esterifies an acyl-group to the sn-1 position of sn-glycerol 3-phosphate to form 1-acyl-sn-glycerol 3-phosphate (lysophosphatidic acid or LPA). Third, the enzyme 1-acyl-sn-glycerol-3-phosphate acyltransferase converts LPA into phosphatidic acid (PA or 1,2-diacyl-sn-glycerol 3-phosphate) by esterifying an acyl-group to the sn-2 position of the glycerol backbone. PA is then transferred to the inner mitochondrial membrane to continue cardiolipin synthesis. Fourth, magnesium-dependent phosphatidate cytidylyltransferase catalyzes the conversion of PA into CDP-diacylglycerol. Fifth, CDP-diacylglycerol--glycerol-3-phosphate 3-phosphatidyltransferase synthesizes phosphatidylglycerophosphate (PGP). Sixth, phosphatidylglycerophosphatase and protein-tyrosine phosphatase dephosphorylates PGP to form phosphatidylglycerol (PG). Last, cardiolipin synthase catalyzes the synthesis of cardiolipin by transferring a phosphatidyl group from a second CDP-diacylglycerol to PG. It requires a divalent metal cation cofactor.

Reactions among these elements:
1. Dihydroxyacetone phosphate + NADH => Glycerol 3-phosphate + NAD; catalyst: Glycerol-3-phosphate dehydrogenase [NAD(+)], cytoplasmic (GPD1)
2. Anteisotridecanoyl-CoA + Glycerol 3-phosphate => Coenzyme A + LysoPA(a-13:0/0:0); catalyst: Glycerol-3-phosphate acyltransferase (GPAM)
3. LysoPA(a-13:0/0:0) + Anteisotridecanoyl-CoA => PA(a-13:0/a-13:0) + Coenzyme A; catalyst: 1-Acyl-sn-glycerol-3-phosphate acyltransferase epsilon (AGPAT5)
4. Cytidine triphosphate + PA(a-13:0/a-13:0) => Pyrophosphate + CDP-DG(a-13:0/a-13:0); catalyst: Phosphatidate cytidylyltransferase 2 (CDS2)
5. CDP-DG(a-13:0/a-13:0) + Glycerol 3-phosphate => PGP(a-13:0/a-13:0) + Cytidine monophosphate; catalyst: CDP-diacylglycerol--glycerol-3-phosphate 3-phosphatidyltransferase, mitochondrial (PGS1)

Proteins:
Glycerol-3-phosphate dehydrogenase [NAD(+)], cytoplasmic (GPD1, P21695); 1-Acyl-sn-glycerol-3-phosphate acyltransferase epsilon (AGPAT5, Q9NUQ2); Phosphatidate cytidylyltransferase 2 (CDS2, O95674); CDP-diacylglycerol--glycerol-3-phosphate 3-phosphatidyltransferase, mitochondrial (PGS1, Q32NB8); Phosphatidylglycerophosphatase and protein-tyrosine phosphatase 1 (PTPMT1, Q8WUK0); Cardiolipin synthase (CRLS1, Q9UJA2); Glycerol-3-phosphate acyltransferase

Genes in the diagram:
GPAM

Metabolites:
Anteisotridecanoyl-CoA; CDP-DG(14:0/16:0); CDP-DG(a-13:0/a-13:0); Coenzyme A; Cytidine monophosphate; Cytidine triphosphate; Dihydroxyacetone phosphate; Glycerol 3-phosphate; Hydrogen Ion; LysoPA(a-13:0/0:0); NAD; NADH; PA(a-13:0/a-13:0); PG(16:0/16:0); PGP(a-13:0/a-13:0); Phosphate; Pyrophosphate; Water

References:
PMID 16678169, PMID 21173190, PMID 22409430, PMID 16460752, PMID 24549054, PMID 7772607, PMID 14702039, PMID 17974005